bin.2 (chinnyy/Gapseq_sponge_MAGs): xanthine and xanthosine salvage
Organism: an organism or community that the file does not name
11 reactions and 2 genes.
The model file names no subsystems; reactions are grouped by the subsystem or pathway that their identifiers have in BiGG, VMH, KEGG or MetaCyc, so a group may be only a fragment of its pathway.

1. Adenosine:phosphate alpha-D-ribosyltransferase (rxn01138_c0), EC 2.4.2.1
   Phosphate + Adenosine <-> Adenine + Ribose 1-phosphate  (cytosol)
   Genes: contig_16_1722479_1721841
   KEGG R01561; MetaNetX MNXR103343

2. Deoxyadenosine:orthophosphate ribosyltransferase (rxn01859_c0), EC 2.4.2.1
   Phosphate + Deoxyadenosine <-> Adenine + deoxyribose-1-phosphate  (cytosol)
   Genes: contig_16_1722479_1721841
   KEGG R02557; MetaNetX MNXR103344

3. Deoxyguanosine:orthophosphate ribosyltransferase (rxn01446_c0), EC 2.4.2.1
   Phosphate + Deoxyguanosine <-> Guanine + deoxyribose-1-phosphate  (cytosol)
   Genes: contig_16_1722479_1721841 or contig_16_439492_440583
   KEGG R01969; MetaNetX MNXR103346

4. guanosine:phosphate alpha-D-ribosyltransferase (rxn01548_c0), EC 2.4.2.1
   Phosphate + Guanosine <-> Ribose 1-phosphate + Guanine  (cytosol)
   Genes: contig_16_1722479_1721841
   KEGG R02147; MetaNetX MNXR103345

5. inosine:phosphate alpha-D-ribosyltransferase (rxn01358_c0), EC 2.4.2.1
   Phosphate + Inosine <-> Ribose 1-phosphate + HYXN  (cytosol)
   Genes: contig_16_1722479_1721841
   KEGG R01863; MetaNetX MNXR103347

6. Deoxyinosine:orthophosphate ribosyltransferase (rxn01985_c0), EC 2.4.2.1
   Phosphate + Deoxyinosine <-> HYXN + deoxyribose-1-phosphate  (cytosol)
   Genes: contig_16_1722479_1721841 or contig_16_439492_440583
   KEGG R02748; MetaNetX MNXR103348

7. deoxyuridine:orthophosphate 2-deoxy-D-ribosyltransferase (rxn01799_c0), EC 2.4.2.1
   Phosphate + Deoxyuridine <-> Uracil + deoxyribose-1-phosphate  (cytosol)
   Genes: contig_16_1722479_1721841 or contig_16_439492_440583
   KEGG R02484; MetaNetX MNXR97818

8. purine-nucleoside:phosphate ribosyltransferase (rxn01684_c0), EC 2.4.2.1
   Phosphate + Nebularine <-> Ribose 1-phosphate + Purine  (cytosol)
   Genes: contig_16_1722479_1721841
   KEGG R08368; MetaNetX MNXR103350

9. N-Ribosylnicotinamide:orthophosphate ribosyltransferase (rxn01646_c0), EC 2.4.2.1
   Phosphate + N-Ribosylnicotinamide -> H+ + Ribose 1-phosphate + Nicotinamide  (cytosol)
   Genes: contig_16_1722479_1721841
   KEGG R02294; MetaNetX MNXR103048

10. Nicotinate D-ribonucleoside:orthophosphate ribosyltransferase (rxn01647_c0), EC 2.4.2.1
   Phosphate + Nicotinate D-ribonucleoside -> H+ + Ribose 1-phosphate + Niacin  (cytosol)
   Genes: contig_16_1722479_1721841
   KEGG R02295; MetaNetX MNXR102011

11. Xanthosine:orthophosphate ribosyltransferase (rxn01649_c0), EC 2.4.2.1
   Phosphate + Xanthosine -> Ribose 1-phosphate + XAN  (cytosol)
   Genes: contig_16_1722479_1721841
   KEGG R02297; MetaNetX MNXR103349